EMBL GEMs Olsenella umbonata DSM 22620: Carbohydrates and related molecules
Organism: Olsenella umbonata DSM 22620
3 reactions and 2 genes.
The model file names no subsystems; reactions are grouped by the subsystem or pathway that their identifiers have in BiGG, VMH, KEGG or MetaCyc, so a group may be only a fragment of its pathway.

1. Glyoxalate carboligase, EC 4.1.1.47
   2 Glyoxylate + H+ -> CO2 + 2 Hydroxy 3 oxopropanoate  (cytosol)

2. 2 hydroxy 3 oxopropionate reductase  NAD, EC 1.1.1, 1.1.1.60
   (R)-Glycerate + NAD+ <-> H+ + NADH + 2 Hydroxy 3 oxopropanoate  (cytosol)
   Genes: WP_090863080.1

3. Maltodextrin glucosidase  dextrin
   2 H2O + Dextrin -> 2 D-Glucose  (cytosol)
   Genes: WP_090862307.1